Benzoate degradation in Lactobacillus acidophilus (strain ATCC 700396 / NCK56 / N2 / NCFM)
Subsystem of Path2Models BMID000000141178, a genome-scale metabolic model of Lactobacillus acidophilus (strain ATCC 700396 / NCK56 / N2 / NCFM). It holds 4 reactions and 4 genes.
The model assigns no subsystems; reactions are grouped by the KEGG pathway of their KEGG reaction, so a group may be only a fragment of its pathway. Arrows are two-way because the pipeline did not curate directions.

reaction | equation | compartment | EC | gene rule | PMID
MNXR341_i: Acetyl-CoA:acetyl-CoA C-acetyltransferase | CoA + acetoacetyl-CoA(4-) <-> 2 acetyl-CoA(4-) | intracellular | 2.3.1.16, 2.3.1.9 | LBA0626 | -
MNXR16213_i: R05586 | CoA + 3-oxopimeloyl-CoA(5-) <-> acetyl-CoA(4-) + glutaryl-CoA(5-) | intracellular | 2.3.1.- | LBA0459 | -
MNXR353_i: acetaldehyde:NAD+ oxidoreductase (CoA-acetylating) | H(+) + NADH(2-) + acetyl-CoA(4-) <-> CoA + acetaldehyde + NAD(+) | intracellular | 1.2.1.10 | LBA0461 | -
MNXR59574_i: R03966 | (3E)-2-oxohex-3-enedioate <-> (3E)-2-oxohex-3-enedioate | intracellular | 5.3.2.-, 5.3.2.6 | LBA1342 | -